Biosynthesis of steroids in an organism or community that the file does not name
Subsystem of mcapsBath (ChristianLieven/memote-m-capsulatus), a genome-scale metabolic model of an organism or community that the file does not name. It holds 5 reactions and 3 genes.
The model file names no subsystems; reactions are grouped by the subsystem or pathway that their identifiers have in BiGG, VMH, KEGG or MetaCyc, so a group may be only a fragment of its pathway.

1. 7-dehydroesmosterol reductase (DDSMSTOLR), EC 1.3.1.72
   7-dehydrodesmosterol + H(+) + NADPH → cholesta-5,7-dien-3beta-ol + NADP(+)  (cytosol)
   Genes: MCA1404

2. Isopentenyl-diphosphate synthase (IDS1), EC 1.17.1.2
   H2O + Isopentenyl diphosphate + NADP(+) → 1-hydroxy-2-methyl-2-(E)-butenyl 4-diphosphate + H(+) + NADPH  (cytosol)
   Genes: MCA1815

3. 5alpha-cholesta-7,24-dien-3beta-ol D24-reductase (CHLSTR), EC 1.3.1.72
   5alpha-cholesta-7,24-dien-3beta-ol + H(+) + NADPH → 5alpha-cholest-7-en-3beta-ol + NADP(+)  (cytosol)
   Genes: MCA1404

4. Zymosterol reductase (ZYMSTR), EC 1.3.1.72
   H(+) + NADPH + zymosterol → NADP(+) + 5alpha-cholest-8-en-3beta-ol  (cytosol)
   Genes: MCA1404

5. Squalene synthase (SS), EC 1.3.1.96, 2.5.1.21
   H(+) + NADPH + presqualene diphosphate → NADP(+) + diphosphate(3-) + squalene  (cytosol)
   Genes: MCA0813